One subsystem of HT29 (SysBioChalmers/EnzymeConstrained_humanModels), a genome-scale metabolic model of Homo sapiens: 40 reactions and 13 genes.

- chondroitin sulfate A (GalNAc4S-GlcA) proteoglycan + H2O => [protein]-L-serine + chondroitin sulfate A (GalNAc4S-GlcA), free chain in the lysosome. HMR_7501, no gene assigned.
- chondroitin sulfate A (GalNAc4S-GlcA), free chain + H2O => chondroitin sulfate A (GalNAc4S-GlcA), degradation product 1 + H+ + sulfate in the lysosome. HMR_7502 (EC 3.1.6.12), encoded by ARSB.
- chondroitin sulfate A (GalNAc4S-GlcA), degradation product 1 + H2O => chondroitin sulfate A (GalNAc4S-GlcA), degradation product 2 + N-acetylgalactosamine in the lysosome. HMR_7504 (EC 3.2.1.52), encoded by HEXB or HEXD or HEXA.
- chondroitin sulfate A (GalNAc4S-GlcA), degradation product 2 + H2O => chondroitin sulfate A (GalNAc4S-GlcA), degradation product 3 + glucuronate in the lysosome. HMR_7505 (EC 3.2.1.31), encoded by GUSB.
- chondroitin sulfate A (GalNAc4S-GlcA), degradation product 3 + H2O => chondroitin sulfate A (GalNAc4S-GlcA), degradation product 4 + H+ + sulfate in the lysosome. HMR_7506 (EC 3.1.6.12), encoded by ARSB.
- chondroitin sulfate A (GalNAc4S-GlcA), degradation product 4 + H2O => chondroitin sulfate A (GalNAc4S-GlcA), degradation product 5 + N-acetylgalactosamine in the lysosome. HMR_7507 (EC 3.2.1.35, 3.2.1.52), encoded by HEXB or HYAL2 or HEXD or HYAL3 or HEXA.
- chondroitin sulfate A (GalNAc4S-GlcA), free chain + 2 H2O => chondroitin sulfate A (GalNAc4S-GlcA), degradation product 2 + H+ + N-acetylgalactosamine + sulfate in the lysosome. HMR_7503 (EC 3.2.1.35, 3.2.1.52), encoded by HEXB or HYAL2 or HEXD or HYAL3 or HEXA.
- chondroitin sulfate B - dermatan sulfate (IdoA2S-GalNAc4S) proteoglycan + H2O => [protein]-L-serine + chondroitin sulfate B - dermatan sulfate (IdoA2S-GalNAc4S), free chain in the lysosome. HMR_7513, no gene assigned.
- chondroitin sulfate B - dermatan sulfate (IdoA2S-GalNAc4S), free chain + H2O => chondroitin sulfate B - dermatan sulfate (IdoA2S-GalNAc4S), degradation product 1 + H+ + sulfate in the lysosome. HMR_7514 (EC 3.1.6.12), encoded by ARSB.
- chondroitin sulfate B - dermatan sulfate (IdoA2S-GalNAc4S), degradation product 1 + H2O => chondroitin sulfate B - dermatan sulfate (IdoA2S-GalNAc4S), degradation product 2 + N-acetylgalactosamine in the lysosome. HMR_7516 (EC 3.2.1.52), encoded by HEXB or HEXD or HEXA.
- chondroitin sulfate B - dermatan sulfate (IdoA2S-GalNAc4S), degradation product 2 + H2O => chondroitin sulfate B - dermatan sulfate (IdoA2S-GalNAc4S), degradation product 3 + H+ + sulfate in the lysosome. HMR_7517 (EC 3.1.6.13), encoded by IDS.
- chondroitin sulfate B - dermatan sulfate (IdoA2S-GalNAc4S), degradation product 3 + H2O => chondroitin sulfate A (GalNAc4S-GlcA), degradation product 3 + L-iduronic acid in the lysosome. HMR_7518 (EC 3.2.1.76), encoded by IDUA.
- chondroitin sulfate B - dermatan sulfate (IdoA2S-GalNAc4S), free chain + 2 H2O => chondroitin sulfate B - dermatan sulfate (IdoA2S-GalNAc4S), degradation product 2 + H+ + N-acetylgalactosamine + sulfate in the lysosome. HMR_7515 (EC 3.2.1.35, 3.2.1.52), encoded by HEXB or HYAL2 or HEXD or HYAL3 or HEXA.
- chondroitin sulfate C (GalNAc6S-GlcA) proteoglycan + H2O => [protein]-L-serine + chondroitin sulfate C (GalNAc6S-GlcA), free chain in the lysosome. HMR_7525, no gene assigned.
- chondroitin sulfate C (GalNAc6S-GlcA), free chain + H2O => chondroitin sulfate C (GalNAc6S-GlcA), degradation product 1 + H+ + sulfate in the lysosome. HMR_7526 (EC 3.1.6.4, 3.2.1.18, 3.2.1.23, 3.4.16.5), encoded by CTSA and GALNS and GLB1 and NEU1.
- chondroitin sulfate C (GalNAc6S-GlcA), degradation product 1 + H2O => chondroitin sulfate C (GalNAc6S-GlcA), degradation product 2 + N-acetylgalactosamine in the lysosome. HMR_7528 (EC 3.2.1.52), encoded by HEXB or HEXD or HEXA.
- chondroitin sulfate C (GalNAc6S-GlcA), degradation product 2 + H2O => chondroitin sulfate C (GalNAc6S-GlcA), degradation product 3 + glucuronate in the lysosome. HMR_7529 (EC 3.2.1.31), encoded by GUSB.
- chondroitin sulfate C (GalNAc6S-GlcA), degradation product 3 + H2O => chondroitin sulfate C (GalNAc6S-GlcA), degradation product 4 + H+ + sulfate in the lysosome. HMR_7530 (EC 3.1.6.4, 3.2.1.18, 3.2.1.23, 3.4.16.5), encoded by CTSA and GALNS and GLB1 and NEU1.
- chondroitin sulfate C (GalNAc6S-GlcA), degradation product 4 + H2O => chondroitin sulfate C (GalNAc6S-GlcA), degradation product 5 + N-acetylgalactosamine in the lysosome. HMR_7532 (EC 3.2.1.52), encoded by HEXB or HEXD or HEXA.
- chondroitin sulfate C (GalNAc6S-GlcA), degradation product 3 + 2 H2O => chondroitin sulfate C (GalNAc6S-GlcA), degradation product 5 + H+ + N-acetylgalactosamine + sulfate in the lysosome. HMR_7531 (EC 3.2.1.52), encoded by HEXB or HEXD or HEXA.
- chondroitin sulfate C (GalNAc6S-GlcA), free chain + 2 H2O => chondroitin sulfate C (GalNAc6S-GlcA), degradation product 2 + H+ + N-acetylgalactosamine + sulfate in the lysosome. HMR_7527 (EC 3.2.1.52), encoded by HEXB or HEXD or HEXA.
- chondroitin sulfate D (GlcNAc6S-GlcA2S) proteoglycan + H2O => [protein]-L-serine + chondroitin sulfate D (GlcNAc6S-GlcA2S), free chain in the lysosome. HMR_7541, no gene assigned.
- chondroitin sulfate D (GlcNAc6S-GlcA2S), free chain + H2O => chondroitin sulfate D (GlcNAc6S-GlcA2S), degradation product 1 + H+ + sulfate in the lysosome. HMR_7542 (EC 3.1.6.4, 3.2.1.18, 3.2.1.23, 3.4.16.5), encoded by CTSA and GALNS and GLB1 and NEU1.
- chondroitin sulfate D (GlcNAc6S-GlcA2S), degradation product 1 + H2O => chondroitin sulfate D (GlcNAc6S-GlcA2S), degradation product 2 + N-acetylgalactosamine in the lysosome. HMR_7544 (EC 3.2.1.52), encoded by HEXB or HEXD or HEXA.
- chondroitin sulfate D (GlcNAc6S-GlcA2S), degradation product 2 + H2O => chondroitin sulfate D (GlcNAc6S-GlcA2S), degradation product 3 + H+ + sulfate in the lysosome. HMR_7545, no gene assigned.
- chondroitin sulfate D (GlcNAc6S-GlcA2S), degradation product 3 + H2O => chondroitin sulfate D (GlcNAc6S-GlcA2S), degradation product 4 + glucuronate in the lysosome. HMR_7546 (EC 3.2.1.31), encoded by GUSB.
- chondroitin sulfate D (GlcNAc6S-GlcA2S), degradation product 4 + H2O => chondroitin sulfate D (GlcNAc6S-GlcA2S), degradation product 5 + H+ + sulfate in the lysosome. HMR_7547 (EC 3.1.6.4, 3.2.1.18, 3.2.1.23, 3.4.16.5), encoded by CTSA and GALNS and GLB1 and NEU1.
- chondroitin sulfate D (GlcNAc6S-GlcA2S), degradation product 5 + H2O => chondroitin sulfate D (GlcNAc6S-GlcA2S), degradation product 6 + N-acetylgalactosamine in the lysosome. HMR_7549 (EC 3.2.1.52), encoded by HEXB or HEXD or HEXA.
- chondroitin sulfate D (GlcNAc6S-GlcA2S), degradation product 4 + 2 H2O => chondroitin sulfate D (GlcNAc6S-GlcA2S), degradation product 6 + H+ + N-acetylgalactosamine + sulfate in the lysosome. HMR_7548 (EC 3.2.1.52), encoded by HEXB or HEXD or HEXA.
- chondroitin sulfate D (GlcNAc6S-GlcA2S), free chain + 2 H2O => chondroitin sulfate D (GlcNAc6S-GlcA2S), degradation product 2 + H+ + N-acetylgalactosamine + sulfate in the lysosome. HMR_7543 (EC 3.2.1.52), encoded by HEXB or HEXD or HEXA.
- chondroitin sulfate E (GalNAc4,6diS-GlcA) proteoglycan + H2O => [protein]-L-serine + chondroitin sulfate E (GalNAc4,6diS-GlcA), free chain in the lysosome. HMR_7557, no gene assigned.
- chondroitin sulfate E (GalNAc4,6diS-GlcA), free chain + H2O => chondroitin sulfate E (GalNAc4,6diS-GlcA), degradation product 1 + H+ + sulfate in the lysosome. HMR_7558 (EC 3.1.6.12), encoded by ARSB.
- chondroitin sulfate E (GalNAc4,6diS-GlcA), degradation product 1 + H2O => chondroitin sulfate E (GalNAc4,6diS-GlcA), degradation product 2 + H+ + sulfate in the lysosome. HMR_7560 (EC 3.1.6.4, 3.2.1.18, 3.2.1.23, 3.4.16.5), encoded by CTSA and GALNS and GLB1 and NEU1.
- chondroitin sulfate E (GalNAc4,6diS-GlcA), degradation product 2 + H2O => chondroitin sulfate E (GalNAc4,6diS-GlcA), degradation product 3 + N-acetylgalactosamine in the lysosome. HMR_7561 (EC 3.2.1.52), encoded by HEXB or HEXD or HEXA.
- chondroitin sulfate E (GalNAc4,6diS-GlcA), degradation product 3 + H2O => chondroitin sulfate E (GalNAc4,6diS-GlcA), degradation product 4 + glucuronate in the lysosome. HMR_7562 (EC 3.2.1.31), encoded by GUSB.
- chondroitin sulfate E (GalNAc4,6diS-GlcA), degradation product 4 + 3 H2O => chondroitin sulfate E (GalNAc4,6diS-GlcA), degradation product 7 + 2 H+ + N-acetylgalactosamine + 2 sulfate in the lysosome. HMR_7563 (EC 3.2.1.52), encoded by HEXB or HEXD or HEXA.
- chondroitin sulfate E (GalNAc4,6diS-GlcA), degradation product 4 + H2O => chondroitin sulfate E (GalNAc4,6diS-GlcA), degradation product 5 + H+ + sulfate in the lysosome. HMR_7564 (EC 3.1.6.12), encoded by ARSB.
- chondroitin sulfate E (GalNAc4,6diS-GlcA), degradation product 5 + H2O => chondroitin sulfate E (GalNAc4,6diS-GlcA), degradation product 6 + H+ + sulfate in the lysosome. HMR_7565 (EC 3.4.16.5, 3.2.1.35, 3.1.6.4, 3.2.1.23), encoded by CTSA or HYAL2 or GALNS or GLB1 or HYAL3.
- chondroitin sulfate E (GalNAc4,6diS-GlcA), degradation product 6 + H2O => chondroitin sulfate E (GalNAc4,6diS-GlcA), degradation product 7 + N-acetylgalactosamine in the lysosome. HMR_7566 (EC 3.2.1.52), encoded by HEXB or HEXD or HEXA.
- chondroitin sulfate E (GalNAc4,6diS-GlcA), free chain + 3 H2O => chondroitin sulfate E (GalNAc4,6diS-GlcA), degradation product 3 + 2 H+ + N-acetylgalactosamine + 2 sulfate in the lysosome. HMR_7559 (EC 3.2.1.35, 3.2.1.52), encoded by HEXB or HYAL2 or HEXD or HYAL3 or HEXA.

Genes: ARSB, HEXB, HYAL2, HEXD, HYAL3, HEXA, GUSB, IDS, IDUA, CTSA, GALNS, GLB1, NEU1

Subsystem: Chondroitin sulfate degradation